A KEGG organism pathway
Organism: Paenilisteria newyorkensis (Prokaryotes > Bacteria > Bacilli > Paenilisteria) (part 4 of 6)
Projected from a reference pathway through KEGG orthologs, so not all of it need apply to this organism.

[Further reactions]
- 5-Amino-6-(5'-phospho-D-ribitylamino)uracil <=> 5-Amino-6-(1-D-ribitylamino)uracil. 5-Amino-6-(5'-phospho-D-ribitylamino)uracil + H2O <=> 5-Amino-6-(1-D-ribitylamino)uracil + Orthophosphate (R07280, EC 3.1.3.104). Catalysed by FMN hydrolase / 5-amino-6-(5-phospho-D-ribitylamino)uracil phosphatase: OTR81_10370; 5-amino-6-(5-phospho-D-ribitylamino)uracil phosphatase: OTR81_08400.
- Riboflavin <=> FMN. ATP + Riboflavin <=> ADP + FMN (R00549, EC 2.7.1.26). Catalysed by riboflavin kinase / FMN adenylyltransferase: OTR81_13180.
- FMN <=> FAD. ATP + FMN <=> Diphosphate + FAD (R00161, EC 2.7.7.2). Catalysed by riboflavin kinase / FMN adenylyltransferase: OTR81_13180.
- Adenylyl-[sulfur-carrier protein] <=> Thiocarboxy-[sulfur-carrier protein]. [Enzyme]-S-sulfanylcysteine + Adenylyl-[sulfur-carrier protein] + Reduced acceptor <=> AMP + Thiocarboxy-[sulfur-carrier protein] + [Enzyme]-cysteine + Acceptor (R07461, EC 2.8.1.4). Catalysed by tRNA uracil 4-sulfurtransferase: thiI (OTR81_11610).
- 4-Amino-5-hydroxymethyl-2-methylpyrimidine diphosphate + 2-(2-Carboxy-4-methylthiazol-5-yl)ethyl phosphate <=> Thiamin monophosphate. 4-Amino-5-hydroxymethyl-2-methylpyrimidine diphosphate + 2-(2-Carboxy-4-methylthiazol-5-yl)ethyl phosphate <=> Thiamin monophosphate + Diphosphate + CO2 (R10712, EC 2.5.1.3). Catalysed by thiamine-phosphate pyrophosphorylase: thiE.
- 2-Methoxy-6-all-trans-polyprenyl-1,4-benzoquinol <=> 5-Methoxy-2-methyl-3-(all-trans-polyprenyl)benzene-1,4-diol. S-Adenosyl-L-methionine + 2-Methoxy-6-all-trans-polyprenyl-1,4-benzoquinol <=> S-Adenosyl-L-homocysteine + 5-Methoxy-2-methyl-3-(all-trans-polyprenyl)benzene-1,4-diol (R09737, EC 2.1.1.201). Catalysed by demethylmenaquinone methyltransferase / 2-methoxy-6-polyprenyl-1,4-benzoquinol methylase: OTR81_14670.
- UDP-glucose <=> UDP-glucuronate. UDP-glucose + H2O + 2 NAD+ <=> UDP-glucuronate + 2 NADH + 2 H+ (R00286, EC 1.1.1.22). Catalysed by UDPglucose 6-dehydrogenase: OTR81_04385, OTR81_07615, OTR81_08930.
- Xylitol <=> D-Xylulose. Xylitol + NAD+ <=> D-Xylulose + NADH + H+ (R01896, EC 1.1.1.14). Catalysed by L-iditol 2-dehydrogenase: OTR81_02675, OTR81_02680.
- D-Xylulose <=> D-Xylulose 5-phosphate. ATP + D-Xylulose <=> ADP + D-Xylulose 5-phosphate (R01639, EC 2.7.1.17). Catalysed by xylulokinase: xylB (OTR81_05455).
- 3-Hydroxy-L-kynurenine <=> 3-Hydroxyanthranilate. 3-Hydroxy-L-kynurenine + H2O <=> 3-Hydroxyanthranilate + L-Alanine (R02668, EC 3.7.1.3). Catalysed by kynureninase: kynU (OTR81_10650).
- Nicotinate D-ribonucleotide <=> Deamino-NAD+. ATP + Nicotinate D-ribonucleotide <=> Diphosphate + Deamino-NAD+ (R03005, EC 2.7.7.1, 2.7.7.18). Catalysed by nicotinate-nucleotide adenylyltransferase: OTR81_12290; HTH-type transcriptional regulator, transcriptional repressor of NAD biosynthesis genes: nadR (OTR81_14270).
- Deamino-NAD+ <=> NAD+. ATP + Deamino-NAD+ + Ammonia <=> AMP + Diphosphate + NAD+ (R00189, EC 6.3.1.5). Catalysed by NAD+ synthase: nadE (OTR81_10270).
- Oxaloacetate + Propanoyl-CoA <=> 2-Methylcitrate. 2-Methylcitrate + CoA <=> Propanoyl-CoA + Oxaloacetate + H2O (R00931, EC 2.3.3.5). Catalysed by 2-methylcitrate synthase: citZ.
- (Z)-But-2-ene-1,2,3-tricarboxylate <=> (2S,3R)-3-Hydroxybutane-1,2,3-tricarboxylate. (2S,3R)-3-Hydroxybutane-1,2,3-tricarboxylate <=> (Z)-But-2-ene-1,2,3-tricarboxylate + H2O (R04425, EC 4.2.1.99). Catalysed by aconitate hydratase A / 2-methylisocitrate dehydratase: acnA.
- L-Leucine <=> 4-Methyl-2-oxopentanoate. L-Leucine + 2-Oxoglutarate <=> 4-Methyl-2-oxopentanoate + L-Glutamate (R01090, EC 2.6.1.42). Catalysed by branched-chain amino acid aminotransferase: OTR81_15885.
- 4-Methyl-2-oxopentanoate + Thiamin diphosphate <=> 3-Methyl-1-hydroxybutyl-ThPP + CO2 (R07601, EC 1.2.4.4). Catalysed by 2-oxoisovalerate dehydrogenase E1 component subunit alpha: OTR81_12945; 2-oxoisovalerate dehydrogenase E1 component subunit beta: OTR81_12940.
- 3-Methyl-1-hydroxybutyl-ThPP + Enzyme N6-(lipoyl)lysine <=> [Dihydrolipoyllysine-residue (2-methylpropanoyl)transferase] S-(3-methylbutanoyl)dihydrolipoyllysine + Thiamin diphosphate (R07602, EC 1.2.4.4). Catalysed by 2-oxoisovalerate dehydrogenase E1 component subunit alpha: OTR81_12945; 2-oxoisovalerate dehydrogenase E1 component subunit beta: OTR81_12940.
- [Dihydrolipoyllysine-residue (2-methylpropanoyl)transferase] S-(3-methylbutanoyl)dihydrolipoyllysine <=> 3-Methylbutanoyl-CoA + Enzyme N6-(dihydrolipoyl)lysine. 3-Methylbutanoyl-CoA + Enzyme N6-(dihydrolipoyl)lysine <=> CoA + [Dihydrolipoyllysine-residue (2-methylpropanoyl)transferase] S-(3-methylbutanoyl)dihydrolipoyllysine (R04097, EC 2.3.1.168). Catalysed by 2-oxoisovalerate dehydrogenase E2 component (dihydrolipoyl transacylase): OTR81_12935.
- D-Fructose 6-phosphate <=> D-Mannose 6-phosphate. D-Mannose 6-phosphate <=> D-Fructose 6-phosphate (R00772, EC 5.3.1.8). Catalysed by mannose-6-phosphate isomerase: manA (OTR81_00650).
- Oxaloacetate <=> L-Aspartate. L-Aspartate + 2-Oxoglutarate <=> Oxaloacetate + L-Glutamate (R00355, EC 2.6.1.1). Catalysed by aspartate aminotransferase: OTR81_14490.
- Anthraniloyl-CoA <=> 2-Methylquinolin-4-ol. Anthraniloyl-CoA + 2 Malonyl-CoA <=> 2-Methylquinolin-4-ol + 3 CO2 + 3 CoA (R12049, EC 2.3.1.-). Catalysed by acyl carrier protein: OTR81_13940.
- Indoleglycerol phosphate <=> Indole. Indoleglycerol phosphate <=> Indole + D-Glyceraldehyde 3-phosphate (R02340, EC 4.2.1.20). Catalysed by tryptophan synthase alpha chain: trpA; tryptophan synthase beta chain: trpB.
- Acetate <=> Acetyl-CoA. ATP + Acetate + CoA <=> AMP + Diphosphate + Acetyl-CoA (R00235, EC 6.2.1.1). Catalysed by acetyl-CoA synthetase: OTR81_06355.
- 5,10-Methylenetetrahydrofolate <=> 5-Methyltetrahydrofolate. 5-Methyltetrahydrofolate + NAD+ <=> 5,10-Methylenetetrahydrofolate + NADH + H+ (R07168, EC 1.5.1.54). Catalysed by methionine synthase / methylenetetrahydrofolate reductase (NADH): OTR81_11240.
- 2-Oxo-3-hydroxy-4-phosphobutanoate <=> O-Phospho-4-hydroxy-L-threonine. O-Phospho-4-hydroxy-L-threonine + 2-Oxoglutarate <=> 2-Oxo-3-hydroxy-4-phosphobutanoate + L-Glutamate (R05085, EC 2.6.1.52). Catalysed by phosphoserine aminotransferase: serC.
- Inosine <=> Hypoxanthine. Inosine + Orthophosphate <=> Hypoxanthine + alpha-D-Ribose 1-phosphate (R01863, EC 2.4.2.1). Catalysed by purine-nucleoside phosphorylase: OTR81_07465, OTR81_14785; purine-nucleoside phosphorylase: deoD.
- Thiamin monophosphate <=> Thiamine. Thiamin monophosphate + H2O <=> Thiamine + Orthophosphate (R02135, EC 3.1.3.100). Catalysed by ribosome biogenesis GTPase / thiamine phosphate phosphatase: rsgA (OTR81_13160), rsgA (OTR81_14020).
- Thiamine <=> Thiamin diphosphate. ATP + Thiamine <=> AMP + Thiamin diphosphate (R00619, EC 2.7.6.2). Catalysed by thiamine pyrophosphokinase: OTR81_14010.
- UDP-N-acetyl-alpha-D-glucosamine <=> UDP-2-acetamido-4-dehydro-2,6-dideoxyglucose. UDP-N-acetyl-alpha-D-glucosamine <=> UDP-2-acetamido-4-dehydro-2,6-dideoxyglucose + H2O (R10266, EC 4.2.1.135). Catalysed by UDP-N-acetylglucosamine 4,6-dehydratase: OTR81_06435, OTR81_06580, OTR81_07840.
- (S)-Allantoin <=> Allantoate. (S)-Allantoin + H2O <=> Allantoate (R02425, EC 3.5.2.5). Catalysed by allantoinase: allB (OTR81_06960).
- L-Threonine <=> 2-Oxobutanoate. L-Threonine <=> 2-Oxobutanoate + Ammonia (R00996, EC 4.3.1.19). Catalysed by threonine dehydratase: tdcB (OTR81_01470), ilvA (OTR81_14950).
- (Gal)1 (GlcNAc)2 (S)1 <=> (Gal)1 (GlcNAc)1 (S)1. G13074 + H2O <=> G01391 + N-Acetyl-D-glucosamine (R07809, EC 3.2.1.52). Catalysed by hexosaminidase: OTR81_04810.
- (Gal)1 (GlcNAc)2 (S)2 <=> (Gal)1 (GlcNAc)1 (S)1. G13073 + H2O <=> G01391 + N-Acetyl-D-glucosamine 6-sulfate (R07810, EC 3.2.1.52). Catalysed by hexosaminidase: OTR81_04810.
- 7,8-Dihydroneopterin 3'-triphosphate <=> 6-Pyruvoyltetrahydropterin. 7,8-Dihydroneopterin 3'-triphosphate <=> 6-Pyruvoyltetrahydropterin + Triphosphate (R04286, EC 4.2.3.12). Catalysed by 6-pyruvoyltetrahydropterin/6-carboxytetrahydropterin synthase: queD.
- Ammonia <=> L-Glutamine. ATP + L-Glutamate + Ammonia <=> ADP + Orthophosphate + L-Glutamine (R00253, EC 6.3.1.2). Catalysed by glutamine synthetase: glnA (OTR81_13410).
- L-Arginine <=> L-Ornithine + Urea. L-Arginine + H2O <=> L-Ornithine + Urea (R00551, EC 3.5.3.1). Catalysed by arginase: OTR81_09480.
- O-Phospho-L-homoserine <=> L-Threonine. O-Phospho-L-homoserine + H2O <=> L-Threonine + Orthophosphate (R01466, EC 4.2.3.1). Catalysed by threonine synthase: thrC (OTR81_02440).
- Reduced FMN <=> FMN. Reduced FMN + NAD+ <=> FMN + NADH + H+ (R05705, EC 1.5.1.39). Catalysed by FMN reductase [NAD(P)H]: OTR81_00645.
- Ascorbate <=> L-Ascorbate 6-phosphate. Protein N(pi)-phospho-L-histidine + Ascorbate <=> Protein histidine + L-Ascorbate 6-phosphate (R07671, EC 2.7.1.194). Catalysed by ascorbate PTS system EIIB component: OTR81_09655; ascorbate PTS system EIIC component: OTR81_09660.
- D-Galacturonate <=> D-Tagaturonate (R01983, EC 5.3.1.12). Catalysed by glucuronate isomerase: uxaC.
- L-Serine <=> Pyruvate. L-Serine <=> Pyruvate + Ammonia (R00220, EC 4.3.1.17, 4.3.1.19). Catalysed by L-serine dehydratase: sdaAA (OTR81_13975), sdaAB (OTR81_13980); threonine dehydratase: tdcB, ilvA.
- L-Glutamate + L-Cysteine <=> gamma-L-Glutamyl-L-cysteine. ATP + L-Glutamate + L-Cysteine <=> ADP + Orthophosphate + gamma-L-Glutamyl-L-cysteine (R00894, EC 6.3.2.2). Catalysed by glutamate---cysteine ligase / glutathione synthase: gshAB (OTR81_04905).
- Decaprenol phosphate + UDP-N-acetyl-D-glucosamine <=> GlcNAc-pyrophosphoryldecaprenol. UDP-N-acetyl-D-glucosamine + Decaprenol phosphate <=> UMP + GlcNAc-pyrophosphoryldecaprenol (R12075, EC 2.7.8.35). Catalysed by UDP-GlcNAc:undecaprenyl-phosphate/decaprenyl-phosphate GlcNAc-1-phosphate transferase: OTR81_02295, OTR81_16010.
- 1D-myo-Inositol 3-phosphate <=> myo-Inositol. 1D-myo-Inositol 3-phosphate + H2O <=> myo-Inositol + Orthophosphate (R01187, EC 3.1.3.25). Catalysed by myo-inositol-1(or 4)-monophosphatase: OTR81_10090.
- 1-Acyl-sn-glycerol 3-phosphate <=> Phosphatidate. Phosphatidate + CoA <=> 1-Acyl-sn-glycerol 3-phosphate + Acyl-CoA (R02241, EC 2.3.1.51). Catalysed by 1-acyl-sn-glycerol-3-phosphate acyltransferase: OTR81_13345.
- [Lipoyl-carrier protein E2]-N6-octanoyl-L-lysine <=> Enzyme N6-(dihydrolipoyl)lysine. [Lipoyl-carrier protein E2]-N6-octanoyl-L-lysine + [Fe-S] cluster scaffold protein carrying a [4Fe-4S]2+ cluster + 2 S-Adenosyl-L-methionine + 2 Reduced [2Fe-2S] ferredoxin + 8 H+ <=> Enzyme N6-(dihydrolipoyl)lysine + [Fe-S] cluster scaffold protein + 2 Hydrogen sulfide + 4 Fe2+ + 2 L-Methionine + 2 5'-Deoxyadenosine + 2 Oxidized [2Fe-2S] ferredoxin (R12423, EC 2.8.1.8). Catalysed by lipoyl synthase: lipA.
- (S)-1-Pyrroline-5-carboxylate <=> L-Proline. L-Proline + NAD+ <=> (S)-1-Pyrroline-5-carboxylate + NADH + H+ (R01248, EC 1.5.1.2). Catalysed by pyrroline-5-carboxylate reductase: proG.
- 1,6-Anhydro-N-acetyl-beta-muramate <=> N-Acetylmuramic acid 6-phosphate. ATP + 1,6-Anhydro-N-acetyl-beta-muramate + H2O <=> ADP + N-Acetylmuramic acid 6-phosphate (R12755, EC 2.7.1.170). Catalysed by anhydro-N-acetylmuramic acid kinase: anmK (OTR81_00125).
- L-Glutamate <=> 4-Aminobutanoate. L-Glutamate <=> 4-Aminobutanoate + CO2 (R00261, EC 4.1.1.15). Catalysed by glutamate decarboxylase: OTR81_04090, OTR81_09035.
- Phosphatidate <=> CDP-diacylglycerol. CTP + Phosphatidate <=> Diphosphate + CDP-diacylglycerol (R01799, EC 2.7.7.41). Catalysed by phosphatidate cytidylyltransferase: OTR81_13245.
- L-Ornithine <=> D-Ornithine (R00672, EC 5.1.1.10). Catalysed by amino-acid racemase: OTR81_07260.
- L-Arogenate <=> L-Phenylalanine. L-Arogenate <=> L-Phenylalanine + H2O + CO2 (R00691, EC 4.2.1.51). Catalysed by prephenate dehydratase: pheA.
- gamma-L-Glutamyl-L-cysteine <=> Glutathione. ATP + gamma-L-Glutamyl-L-cysteine + Glycine <=> ADP + Orthophosphate + Glutathione (R00497, EC 6.3.2.3). Catalysed by glutamate---cysteine ligase / glutathione synthase: gshAB.
- Nitrate <=> Nitrite. Nitrate + Hydroquinone <=> Nitrite + Quinone + H2O (R09497, EC 1.7.5.1). Catalysed by nitrate reductase gamma subunit: narI.
- D-Ribose 5-phosphate <=> 5-Phospho-alpha-D-ribose 1-diphosphate. ATP + D-Ribose 5-phosphate <=> AMP + 5-Phospho-alpha-D-ribose 1-diphosphate (R01049, EC 2.7.6.1). Catalysed by ribose-phosphate pyrophosphokinase: OTR81_07095.
- D-Ribose 5-phosphate + D-Glyceraldehyde 3-phosphate + L-Glutamine <=> Pyridoxal phosphate. D-Ribose 5-phosphate + D-Glyceraldehyde 3-phosphate + L-Glutamine <=> Pyridoxal phosphate + L-Glutamate + 3 H2O + Orthophosphate (R10089, EC 4.3.3.6). Catalysed by pyridoxal 5'-phosphate synthase pdxS subunit: pdxS (OTR81_00605); pyridoxal 5'-phosphate synthase pdxT subunit: pdxT (OTR81_00610).
- 2-Oxoadipate <=> Glutaryl-CoA. 2-Oxoadipate + CoA + NAD+ <=> Glutaryl-CoA + CO2 + NADH + H+ (R01933, EC 1.2.1.-). Catalysed by dihydrolipoyl dehydrogenase: lpdA.
- Malonyl-[acyl-carrier protein] + Hexadecanoyl-[acp] <=> 3-Oxostearoyl-[acp]. Hexadecanoyl-[acp] + Malonyl-[acyl-carrier protein] <=> 3-Oxostearoyl-[acp] + Acyl-carrier protein + CO2 (R07762, EC 2.3.1.179). Catalysed by 3-oxoacyl-[acyl-carrier-protein] synthase II: fabF.
- 3-Oxostearoyl-[acp] <=> (3R)-3-Hydroxyoctadecanoyl-[acyl-carrier protein]. 3-Oxostearoyl-[acp] + NADPH + H+ <=> (3R)-3-Hydroxyoctadecanoyl-[acyl-carrier protein] + NADP+ (R07763, EC 1.1.1.100). Catalysed by 3-oxoacyl-[acyl-carrier protein] reductase: OTR81_12830, fabG.
- (3R)-3-Hydroxyoctadecanoyl-[acyl-carrier protein] <=> (2E)-Octadecenoyl-[acp]. (3R)-3-Hydroxyoctadecanoyl-[acyl-carrier protein] <=> (2E)-Octadecenoyl-[acp] + H2O (R07764, EC 2.3.1.-, 4.2.1.-). Catalysed by 3-hydroxyacyl-[acyl-carrier-protein] dehydratase: fabZ.
- (2E)-Octadecenoyl-[acp] <=> Octadecanoyl-[acyl-carrier protein]. (2E)-Octadecenoyl-[acp] + NADH + H+ <=> Octadecanoyl-[acyl-carrier protein] + NAD+ (R07765, EC 1.3.1.9). Catalysed by enoyl-[acyl-carrier protein] reductase I: fabI; enoyl-[acyl-carrier protein] reductase II: OTR81_09385.
- Octanoic acid <=> [Lipoyl-carrier protein E2]-N6-octanoyl-L-lysine. ATP + Octanoic acid + Lipoyl-carrier protein E2 <=> [Lipoyl-carrier protein E2]-N6-octanoyl-L-lysine + AMP + Diphosphate (R12429, EC 6.3.1.20). Catalysed by lipoate---protein ligase: OTR81_15415, OTR81_15710.
- Retinol <=> Retinal. Retinol + NAD+ <=> Retinal + NADH + H+ (R02124, EC 1.1.1.1). Catalysed by S-(hydroxymethyl)glutathione dehydrogenase / alcohol dehydrogenase: OTR81_06600.
- CoA <=> Acyl-carrier protein. CoA + Apo-[acyl-carrier protein] <=> Adenosine 3',5'-bisphosphate + Acyl-carrier protein (R01625, EC 2.7.8.7). Catalysed by holo-[acyl-carrier protein] synthase: acpS (OTR81_00210).
- Propanoyl-CoA <=> Propanoyl phosphate. Propanoyl-CoA + Orthophosphate <=> Propanoyl phosphate + CoA (R00921, EC 2.3.1.8). Catalysed by phosphate acetyltransferase: pta.
- Propanoyl-CoA <=> Enzyme N6-(S-propyldihydrolipoyl)lysine. Propanoyl-CoA + Enzyme N6-(dihydrolipoyl)lysine <=> CoA + Enzyme N6-(S-propyldihydrolipoyl)lysine (R10998, EC 2.3.1.168). Catalysed by 2-oxoisovalerate dehydrogenase E2 component (dihydrolipoyl transacylase): OTR81_12935.
- L-Glutamate <=> L-Glutamine. L-Glutamine + H2O <=> L-Glutamate + Ammonia (R00256, EC 3.5.1.2, 6.3.5.5). Catalysed by carbamoyl-phosphate synthase large subunit: carB; carbamoyl-phosphate synthase small subunit: OTR81_14190; phosphoribosylformylglycinamidine synthase subunit PurQ / glutaminase: purQ.
- L-Glutamate <=> D-Glutamate (R00260, EC 5.1.1.3). Catalysed by glutamate racemase: racE (OTR81_13670).
- 2-Oxoglutarate <=> L-Glutamate. 2 L-Glutamate + NADP+ <=> L-Glutamine + 2-Oxoglutarate + NADPH + H+ (R00114, EC 1.4.1.13). Catalysed by glutamate synthase (NADPH) large chain: gltB; glutamate synthase (NADPH) small chain: OTR81_10800.
- (4R)-4-Hydroxy-2-oxoglutarate <=> L-erythro-4-Hydroxyglutamate. L-erythro-4-Hydroxyglutamate + 2-Oxoglutarate <=> (4R)-4-Hydroxy-2-oxoglutarate + L-Glutamate (R05052, EC 2.6.1.1). Catalysed by aspartate aminotransferase: OTR81_14490.
- (4R)-4-Hydroxy-2-oxoglutarate <=> L-erythro-4-Hydroxyglutamate. D-Aspartate + (4R)-4-Hydroxy-2-oxoglutarate <=> Oxaloacetate + L-erythro-4-Hydroxyglutamate (R05053, EC 2.6.1.21). Catalysed by D-alanine transaminase: dat (OTR81_11470).
- Glycolaldehyde <=> Glycolate. Glycolaldehyde + NAD+ + H2O <=> Glycolate + NADH + H+ (R01333, EC 1.2.1.21). Catalysed by lactaldehyde dehydrogenase / glycolaldehyde dehydrogenase: aldA (OTR81_05485).
- Pyridoxine <=> Pyridoxine phosphate. ATP + Pyridoxine <=> ADP + Pyridoxine phosphate (R01909, EC 2.7.1.35). Catalysed by pyridoxine kinase: pdxK (OTR81_00700).
- Glycine <=> L-2-Amino-3-oxobutanoic acid. Acetyl-CoA + Glycine <=> CoA + L-2-Amino-3-oxobutanoic acid (R00371, EC 2.3.1.29). Catalysed by glycine C-acetyltransferase: OTR81_01485.
- Ammonia <=> Carbamoyl phosphate. ATP + Ammonia + HCO3- <=> ADP + Carbamoyl phosphate + H2O (R00150, EC 2.7.2.2). Catalysed by carbamate kinase: arcC (OTR81_01105).
- Carbamoyl phosphate + Oxamate <=> Oxalureate. Carbamoyl phosphate + Oxamate <=> Orthophosphate + Oxalureate (R02937, EC 2.1.3.5). Catalysed by oxamate carbamoyltransferase subunit AllF: fdrA (OTR81_01120); oxamate carbamoyltransferase subunit AllG: OTR81_01115.
- Acetate <=> Acetyl adenylate. ATP + Acetate <=> Diphosphate + Acetyl adenylate (R00316, EC 6.2.1.1). Catalysed by acetyl-CoA synthetase: OTR81_06355.
- Acetyl adenylate <=> Acetyl-CoA. Acetyl adenylate + CoA <=> AMP + Acetyl-CoA (R00236, EC 6.2.1.1). Catalysed by acetyl-CoA synthetase: OTR81_06355.
- Methylglyoxal <=> Pyruvate. Methylglyoxal + NAD+ + H2O <=> Pyruvate + NADH + H+ (R00203, EC 1.2.1.22). Catalysed by lactaldehyde dehydrogenase / glycolaldehyde dehydrogenase: aldA.
- Pyruvate <=> Acetyl phosphate. Pyruvate + Orthophosphate + Oxygen <=> Acetyl phosphate + Hydrogen peroxide + CO2 (R00207, EC 1.2.3.3). Catalysed by pyruvate oxidase: OTR81_01205.
- Acetyl phosphate <=> Acetate. Acetyl phosphate + H2O <=> Acetate + Orthophosphate (R00317, EC 3.6.1.7). Catalysed by acylphosphatase: OTR81_12895.
- Pyruvate <=> Acetyl-CoA. Pyruvate + CoA + NAD+ <=> Acetyl-CoA + CO2 + NADH + H+ (R00209, EC 1.2.1.104). Catalysed by pyruvate dehydrogenase E1 component subunit alpha: pdhA (OTR81_10030); pyruvate dehydrogenase E1 component subunit beta: OTR81_10035; dihydrolipoyl dehydrogenase: lpdA; pyruvate dehydrogenase E2 component (dihydrolipoyllysine-residue acetyltransferase): OTR81_10040.
- Pyruvate <=> Acetyl-CoA. Acetyl-CoA + Formate <=> CoA + Pyruvate (R00212, EC 2.3.1.54). Catalysed by formate C-acetyltransferase: pflB (OTR81_12765).
- Pyruvate <=> (S)-Lactate. (S)-Lactate + NAD+ <=> Pyruvate + NADH + H+ (R00703, EC 1.1.1.27). Catalysed by L-lactate dehydrogenase: OTR81_00820, OTR81_04070, OTR81_12020.
- Pyruvate <=> L-Cysteine. L-Cysteine + H2O <=> Hydrogen sulfide + Pyruvate + Ammonia (R00782, EC 4.4.1.13). Catalysed by cysteine-S-conjugate beta-lyase: metC; cysteine-S-conjugate beta-lyase: OTR81_07210, OTR81_08185.
- L-Cystine <=> Thiocysteine. L-Cystine + H2O <=> Pyruvate + Ammonia + Thiocysteine (R02408, EC 4.4.1.13). Catalysed by cysteine-S-conjugate beta-lyase: metC; cysteine-S-conjugate beta-lyase: OTR81_07210, OTR81_08185.
- L-Cysteate <=> 3-Sulfopyruvate. L-Cysteate + 2-Oxoglutarate <=> 3-Sulfopyruvate + L-Glutamate (R02433, EC 2.6.1.1). Catalysed by aspartate aminotransferase: OTR81_14490.
- Pyruvate <=> D-Alanine. D-Alanine + 2-Oxoglutarate <=> Pyruvate + D-Glutamate (R01148, EC 2.6.1.21). Catalysed by D-alanine transaminase: dat.
- D-Alanine <=> D-Alanyl-D-alanine. ATP + 2 D-Alanine <=> ADP + Orthophosphate + D-Alanyl-D-alanine (R01150, EC 6.3.2.4). Catalysed by D-alanine-D-alanine ligase: OTR81_00290.
- D-Alanine <=> O-D-Alanyl-poly(ribitol phosphate). ATP + D-Alanine + Poly(ribitol phosphate) <=> AMP + Diphosphate + O-D-Alanyl-poly(ribitol phosphate) (R02718, EC 6.1.1.13). Catalysed by D-alanine--poly(phosphoribitol) ligase subunit 1: dltA (OTR81_09715); D-alanine--poly(phosphoribitol) ligase subunit 2: dltC (OTR81_09705).
- Pyruvate <=> D-Alanine. D-Amino acid + Pyruvate <=> 2-Oxo acid + D-Alanine (R01344, EC 2.6.1.21). Catalysed by D-alanine transaminase: dat.
- L-Cysteine <=> D-Cysteine (R00903, EC 5.1.1.10). Catalysed by amino-acid racemase: OTR81_07260.
- 3-Sulfinylpyruvate <=> 3-Sulfino-L-alanine. 3-Sulfino-L-alanine + 2-Oxoglutarate <=> 3-Sulfinylpyruvate + L-Glutamate (R02619, EC 2.6.1.1). Catalysed by aspartate aminotransferase: OTR81_14490.
- L-Cysteine + [Enzyme]-cysteine <=> [Enzyme]-S-sulfanylcysteine. [Enzyme]-cysteine + L-Cysteine <=> [Enzyme]-S-sulfanylcysteine + L-Alanine (R07460, EC 2.8.1.7). Catalysed by cysteine desulfurase: OTR81_04445, OTR81_11605, OTR81_12150.
- 3-Sulfino-L-alanine <=> Hypotaurine. 3-Sulfino-L-alanine <=> Hypotaurine + CO2 (R02466, EC 4.1.1.15). Catalysed by glutamate decarboxylase: OTR81_04090, OTR81_09035.
- Taurine <=> L-Cysteate. L-Cysteate <=> Taurine + CO2 (R01682, EC 4.1.1.15). Catalysed by glutamate decarboxylase: OTR81_04090, OTR81_09035.
- Mercaptopyruvate <=> L-Cysteine. L-Cysteine + 2-Oxoglutarate <=> Mercaptopyruvate + Glutamate (R00896, EC 2.6.1.1). Catalysed by aspartate aminotransferase: OTR81_14490.
- Methylglyoxal <=> Hydroxyacetone. Methylglyoxal + NADPH + H+ <=> Hydroxyacetone + NADP+ (R02528, EC 1.1.1.-). Catalysed by NADP-dependent alcohol dehydrogenase: OTR81_07765.
- Phosphoenolpyruvate <=> Pyruvate. Nucleoside triphosphate + Pyruvate <=> NDP + Phosphoenolpyruvate (R02320, EC 2.7.1.40). Catalysed by pyruvate kinase: pyk.
- 2-Oxoglutarate <=> Succinyl-CoA. 2-Oxoglutarate + CoA + NAD+ <=> Succinyl-CoA + CO2 + NADH + H+ (R08549, EC 1.2.1.105). Catalysed by dihydrolipoyl dehydrogenase: lpdA.
- D-Glutamate <=> D-Glutamine. D-Glutamine + H2O <=> D-Glutamate + Ammonia (R01579, EC 3.5.1.2). Catalysed by phosphoribosylformylglycinamidine synthase subunit PurQ / glutaminase: purQ.
- L-Glutamine <=> D-Glutamine (R00579, EC 5.1.1.10). Catalysed by amino-acid racemase: OTR81_07260.
- 2-Hydroxy-6-oxoocta-2,4,7-trienoate <=> 3-Vinylcatechol. 3-Vinylcatechol + Oxygen <=> 2-Hydroxy-6-oxoocta-2,4,7-trienoate (R05404, EC 1.13.11.2). Catalysed by catechol 2,3-dioxygenase: OTR81_00760.
- 2-Methylpropanoyl-CoA <=> [Dihydrolipoyllysine-residue (2-methylpropanoyl)transferase] S-(2-methylpropanoyl)dihydrolipoyllysine. 2-Methylpropanoyl-CoA + Enzyme N6-(dihydrolipoyl)lysine <=> CoA + [Dihydrolipoyllysine-residue (2-methylpropanoyl)transferase] S-(2-methylpropanoyl)dihydrolipoyllysine (R02662, EC 2.3.1.168). Catalysed by 2-oxoisovalerate dehydrogenase E2 component (dihydrolipoyl transacylase): OTR81_12935.
- D-Phenylalanine <=> Phenylpyruvate. D-Phenylalanine + 2-Oxoglutarate <=> Phenylpyruvate + D-Glutamate (R01582, EC 2.6.1.21). Catalysed by D-alanine transaminase: dat.
- 2-Phenylacetamide <=> Phenylacetic acid. 2-Phenylacetamide + H2O <=> Phenylacetic acid + Ammonia (R02540, EC 3.5.1.4). Catalysed by amidase: OTR81_07700, OTR81_10660.
- Mandelonitrile <=> Prunasin. Prunasin + H2O <=> Mandelonitrile + D-Glucose (R02558, EC 3.2.1.21). Catalysed by beta-glucosidase: OTR81_07170; beta-glucosidase: OTR81_08390.
- Prunasin <=> Amygdalin. Prunasin + D-Glucose <=> Amygdalin + H2O (R02985, EC 3.2.1.21). Catalysed by beta-glucosidase: OTR81_07170; beta-glucosidase: OTR81_08390.
- Quercetin <=> Isoquercitrin. Isoquercitrin + H2O <=> Quercetin + beta-D-Glucose (R13065, EC 3.2.1.21). Catalysed by beta-glucosidase: OTR81_07170; beta-glucosidase: OTR81_08390.
- Glycerone phosphate <=> Methylglyoxal. Glycerone phosphate <=> Methylglyoxal + Orthophosphate (R01016, EC 4.2.3.3). Catalysed by methylglyoxal synthase: mgsA (OTR81_14540).
- Glycerone phosphate <=> 2-Deoxy-5-keto-D-gluconic acid 6-phosphate. 2-Deoxy-5-keto-D-gluconic acid 6-phosphate <=> 3-Oxopropanoate + Glycerone phosphate (R05378, EC 4.1.2.29). Catalysed by 6-phospho-5-dehydro-2-deoxy-D-gluconate aldolase: fba (OTR81_02485).
- D-Ribulose 5-phosphate <=> D-Ribitol 5-phosphate. D-Ribitol 5-phosphate + NADP+ <=> D-Ribulose 5-phosphate + NADPH + H+ (R01525, EC 1.1.1.405). Catalysed by ribitol-5-phosphate 2-dehydrogenase (NADP+): OTR81_10225.
- GTP <=> Guanosine 3'-diphosphate 5'-triphosphate. ATP + GTP <=> AMP + Guanosine 3'-diphosphate 5'-triphosphate (R00429, EC 2.7.6.5). Catalysed by GTP diphosphokinase / guanosine-3',5'-bis(diphosphate) 3'-diphosphatase: OTR81_12090; GTP pyrophosphokinase: OTR81_11740, OTR81_15535, OTR81_15920.
- Guanosine 3',5'-bis(diphosphate) <=> GDP. Guanosine 3',5'-bis(diphosphate) + H2O <=> GDP + Diphosphate (R00336, EC 3.1.7.2). Catalysed by GTP diphosphokinase / guanosine-3',5'-bis(diphosphate) 3'-diphosphatase: OTR81_12090.
- GDP <=> GTP. GTP + Pyruvate <=> GDP + Phosphoenolpyruvate (R00430, EC 2.7.1.40). Catalysed by pyruvate kinase: pyk.
- Guanine <=> GMP. GMP + Diphosphate <=> Guanine + 5-Phospho-alpha-D-ribose 1-diphosphate (R01229, EC 2.4.2.22, 2.4.2.8). Catalysed by xanthine phosphoribosyltransferase: OTR81_14425; bifunctional protein TilS/HprT: hpt (OTR81_03545).
- Xanthine <=> Xanthosine 5'-phosphate. Xanthosine 5'-phosphate + Diphosphate <=> Xanthine + 5-Phospho-alpha-D-ribose 1-diphosphate (R02142, EC 2.4.2.22, 2.4.2.8). Catalysed by xanthine phosphoribosyltransferase: OTR81_14425; bifunctional protein TilS/HprT: hpt.
- Xanthosine <=> Xanthine. Xanthosine + Orthophosphate <=> Xanthine + alpha-D-Ribose 1-phosphate (R02297, EC 2.4.2.1). Catalysed by purine-nucleoside phosphorylase: OTR81_07465, OTR81_14785; purine-nucleoside phosphorylase: deoD.
- dGTP <=> dGMP. dGTP + H2O <=> dGMP + Diphosphate (R01855, EC 3.6.1.-). Catalysed by XTP/dITP diphosphohydrolase: OTR81_13680.
- Deoxyguanosine <=> Guanine. Deoxyguanosine + Orthophosphate <=> Guanine + 2-Deoxy-D-ribose 1-phosphate (R01969, EC 2.4.2.1). Catalysed by purine-nucleoside phosphorylase: OTR81_07465, OTR81_14785; purine-nucleoside phosphorylase: deoD.
- GTP <=> dGTP. GTP + Formate <=> dGTP + CO2 + H2O (R11633, EC 1.1.98.6). Catalysed by ribonucleoside-triphosphate reductase (formate): nrdD (OTR81_04125).
- Dihydrofolate <=> Folate. Dihydrofolate + NAD+ <=> Folate + NADH + H+ (R02235, EC 1.5.1.3). Catalysed by dihydrofolate reductase: OTR81_14375.
- Folate <=> Tetrahydrofolate. Tetrahydrofolate + 2 NAD+ <=> Folate + 2 NADH + 2 H+ (R00937, EC 1.5.1.3). Catalysed by dihydrofolate reductase: OTR81_14375.
- Folinic acid <=> 5,10-Methenyltetrahydrofolate. ATP + Folinic acid + H+ <=> ADP + Orthophosphate + 5,10-Methenyltetrahydrofolate (R02301, EC 6.3.3.2). Catalysed by 5-formyltetrahydrofolate cyclo-ligase: OTR81_13140.
- Tetrahydrofolate <=> 10-Formyltetrahydrofolate. L-Methionyl-tRNA + 10-Formyltetrahydrofolate <=> Tetrahydrofolate + N-Formylmethionyl-tRNA (R03940, EC 2.1.2.9). Catalysed by methionyl-tRNA formyltransferase: fmt (OTR81_14040).
- Tetrahydrofolate <=> 5,10-Methenyltetrahydrofolate. 5'-Phosphoribosylglycinamide + 5,10-Methenyltetrahydrofolate + H2O <=> 5'-Phosphoribosyl-N-formylglycinamide + Tetrahydrofolate (R04326, EC 2.1.2.2). Catalysed by phosphoribosylglycinamide formyltransferase 1: purN.
- Folate <=> Tetrahydrofolate. Tetrahydrofolate + 2 NADP+ <=> Folate + 2 NADPH + 2 H+ (R00940, EC 1.5.1.3). Catalysed by dihydrofolate reductase: OTR81_14375.
- Dihydrofolate <=> Folate. Dihydrofolate + NADP+ <=> Folate + NADPH + H+ (R02236, EC 1.5.1.3). Catalysed by dihydrofolate reductase: OTR81_14375.
- P1,P4-Bis(5'-adenosyl)tetraphosphate <=> ADP. P1,P4-Bis(5'-adenosyl)tetraphosphate + H2O <=> 2 ADP (R00125, EC 3.6.1.41). Catalysed by bis(5'-nucleosyl)-tetraphosphatase (symmetrical): yqeK (OTR81_12295).
- Adenosine <=> Adenine. Adenosine + Orthophosphate <=> Adenine + alpha-D-Ribose 1-phosphate (R01561, EC 2.4.2.1). Catalysed by purine-nucleoside phosphorylase: OTR81_07465, OTR81_14785; purine-nucleoside phosphorylase: deoD.
- AMP <=> Adenine. AMP + Diphosphate <=> Adenine + 5-Phospho-alpha-D-ribose 1-diphosphate (R00190, EC 2.4.2.7). Catalysed by adenine phosphoribosyltransferase: OTR81_12085.
- dATP <=> dADP. dATP + Pyruvate <=> dADP + Phosphoenolpyruvate (R01138, EC 2.7.1.40). Catalysed by pyruvate kinase: pyk.
- dADP <=> dAMP. ATP + dAMP <=> ADP + dADP (R01547, EC 2.7.4.3). Catalysed by adenylate kinase: OTR81_03070.
- Deoxyadenosine <=> Adenine. Deoxyadenosine + Orthophosphate <=> Adenine + 2-Deoxy-D-ribose 1-phosphate (R02557, EC 2.4.2.1). Catalysed by purine-nucleoside phosphorylase: OTR81_07465, OTR81_14785; purine-nucleoside phosphorylase: deoD.
- ATP <=> dATP. ATP + Formate <=> dATP + CO2 + H2O (R11634, EC 1.1.98.6). Catalysed by ribonucleoside-triphosphate reductase (formate): nrdD.

The pathway described above: Metabolic pathways - Paenilisteria newyorkensis
KEGG pathway lnw01100
